AGORA2 Escherichia coli B41: Vitamin B2 metabolism
Organism: Escherichia coli B41
15 reactions and 18 genes.

- D-ribulose 5-phosphate(2-) → 3,4-dihydroxy-2-butanone 4-phosphate + Formate + proton in the cytosol. 3,4-Dihydroxy-2-butanone-4-phosphate synthase (EC 4.1.99.12), encoded by 869694.4.2947_6.peg.
- 4-(1-D-Ribitylamino)-5-aminouracil + 3,4-dihydroxy-2-butanone 4-phosphate → 6,7-Dimethyl-8-(1-D-ribityl)lumazine + 2 Water + hydrogenphosphate in the cytosol. riboflavin synthase (EC 2.5.1.9), encoded by 869694.4.3882_8.peg.
- 2 6,7-Dimethyl-8-(1-D-ribityl)lumazine → 4-(1-D-Ribitylamino)-5-aminouracil + Riboflavin in the cytosol. riboflavin synthase (EC 2.5.1.9), encoded by 869694.4.1410_10.peg.
- CTP + Riboflavin ⇌ CDP + FMN + proton in the cytosol. CTP:riboflavin 5-phosphotransferase, encoded by WP_001300387.1.
- ATP + FMN + proton → Flavin adenine dinucleotide oxidized + Diphosphate in the cytosol. FMN Adenylyltransferase (EC 2.7.7.2), encoded by 869694.4.4807_17_19.peg.
- FMN + proton + Nicotinamide adenine dinucleotide - reduced → Reduced FMN + Nicotinamide adenine dinucleotide in the cytosol. FMN reductase (EC 1.5.1.29), encoded by WP_001028083.1 or ECB41_RS20595.
- ATP + Riboflavin → ADP + FMN + proton in the cytosol. Riboflavin Kinase (EC 2.7.1.26), encoded by 869694.4.4807_17_19.peg.
- 2,5-Diamino-6-(ribosylamino)-4-(3H)-pyrimidinone 5-phosphate + Water + proton → 5-Amino-6-(5-phosphoribosylamino)uracil + Ammonium in the cytosol. diaminohydroxyphosphoribosylaminopryrimidine deaminase (25drapp) (EC 3.5.4.26), encoded by 869694.4.3881_2_5.peg.
- 5-Amino-6-(5-phosphoribosylamino)uracil + proton + Nicotinamide adenine dinucleotide phosphate - reduced → 5-Amino-6-(5-phosphoribitylamino)uracil + Nicotinamide adenine dinucleotide phosphate in the cytosol. 5-amino-6-(5-phosphoribosylamino)uracil reductase (EC 1.1.1.193), encoded by 869694.4.3881_2_5.peg.
- 5-Amino-6-(5-phosphoribitylamino)uracil + Water → 4-(1-D-Ribitylamino)-5-aminouracil + hydrogenphosphate in the cytosol. pyrimidine phosphatase (EC 3.1.3.-), no gene assigned.
- 4 Fe2+ + 4 proton + O2 → 4 Fe3+ + 2 Water in the cytosol. Ferroxidase (EC 1.16.3.1), encoded by ECB41_RS21425.
- GTP + 3 Water → 2,5-Diamino-6-hydroxy-4-(5-phosphoribosylamino)-pyrimidine + Formate + 2 proton + Diphosphate in the cytosol. GTP cyclohydrolase II (EC 3.5.4.25), encoded by 869694.4.844.peg.
- 2,5-Diamino-6-hydroxy-4-(5-phosphoribosylamino)-pyrimidine + Water + proton → 5-Amino-6-(5-phosphoribosylamino)uracil + Ammonium in the cytosol. diaminohydroxyphosphoribosylaminopyrimidine deaminase (EC 3.5.4.26), encoded by (ECB41_RS05005 and ECB41_RS05005) or (WP_001336279.1 or ECB41_RS10630).
- ATP + GTP → AMP + Guanosine 3-diphosphate 5-triphosphate + proton in the cytosol. GTP diphosphokinase (EC 2.7.6.5), encoded by ECB41_RS11135 or ECB41_RS04500 or WP_000226815.1.
- Water + NMN → hydrogenphosphate + N-Ribosylnicotinamide in the cytosol. 5-Nucleotidase (dTMP) (EC 3.1.3.35, 3.1.3.5, 3.1.3.89), encoded by ECB41_RS22765 or ECB41_RS0225010.

Genes: 869694.4.3881_2_5.peg, 869694.4.2947_6.peg, ECB41_RS05005, WP_001336279.1, ECB41_RS10630, ECB41_RS21425, 869694.4.4807_17_19.peg, WP_001028083.1, ECB41_RS20595, 869694.4.844.peg, ECB41_RS11135, ECB41_RS04500, WP_000226815.1, ECB41_RS22765, ECB41_RS0225010, WP_001300387.1, 869694.4.3882_8.peg, 869694.4.1410_10.peg